Unassigned in Staphylococcus aureus M1451
Subsystem of AGORA2 Staphylococcus aureus M1451, a genome-scale metabolic model of Staphylococcus aureus M1451, version 2.01. It holds 5 reactions and 4 genes.

- ATP + H+ + Propionate => Propinol adenylate + Diphosphate in the cytosol. Propanoate:CoA ligase (AMP-forming) irreversible, encoded by U97_RS12285.
- Propinol adenylate + CoA <=> AMP + H+ + Propanoyl-CoA in the cytosol. Propinol Adenylate:Coa Ligase (AMP-Forming) Ec:6.2.1.17 Ec:6.2.1.1, encoded by U97_RS12285.
- ATP + D-glycerate => 3-Phospho-D-glycerate + ADP + H+ in the cytosol. ATP:(R)-Glycerate 3-Phosphotransferase Ec:2.7.1.31, encoded by U97_RS15995 or U97_RS07495.
- Isocitrate + NADP+ <=> oxalatosuccinate(3-) + H+ + NADPH in the cytosol. Isocitrate:NADP+ Oxidoreductase (Decarboxylating) Ec:1.1.1.42, encoded by U97_RS12095.
- oxalatosuccinate(3-) + H+ => 2-Oxoglutarate + CO2 in the cytosol. Oxalosuccinate:NADP+ Oxidoreductase (Decarboxylating) Ec:1.1.1.42, encoded by U97_RS12095.